AA5 (Toepfer-Lab/C7-maize-syncom): Methionine Metabolism
Organism: an organism or community that the file does not name
25 reactions and 20 genes.
The model file names no subsystems; reactions are grouped by the subsystem or pathway that their identifiers have in BiGG, VMH, KEGG or MetaCyc, so a group may be only a fragment of its pathway.

1. Homoserine O trans acetylase (HSERTA), EC 2.3.1.31
   Acetyl-CoA + L-Homoserine => O Acetyl L homoserine + CoA  (cytosol)
   Genes: WP_079240291.1 or WP_079243689.1

2. O acetylhomoserine  thiol  lyase (AHSERL2), EC 2.5.1.49
   O Acetyl L homoserine + Hydrogen sulfide => Acetate + H+ + L-Homocysteine  (cytosol)
   Genes: WP_079240293.1 or WP_079242819.1

3. Metb1 (rev) (METB1), EC 2.5.1.48
   O Acetyl L homoserine + L-Cysteine <=> Acetate + L-Cystathionine + H+  (cytosol)
   Genes: WP_079242819.1

4. Cystathionine g lyase (CYSTGL), EC 4.4.1.1
   L-Cystathionine + H2O => 2-Oxobutanoate + L-Cysteine + Ammonium  (cytosol)
   Genes: WP_079241003.1 or WP_079242819.1

5. O-succinylhomoserine lyase (L-cysteine) (SHSL1), EC 2.5.1.48
   L-Cysteine + O-Succinyl-L-homoserine => L-Cystathionine + H+ + Succinate  (cytosol)
   Genes: WP_079241003.1 or WP_079242819.1

6. Cystathionine b-lyase (CYSTL), EC 4.4.1.8
   L-Cystathionine + H2O => L-Homocysteine + Ammonium + Pyruvate  (cytosol)
   Genes: WP_079242819.1

7. Adenosylhomocysteinase (AHCi), EC 3.3.1.1
   S-Adenosyl-L-homocysteine + H2O <=> Adenosine + L-Homocysteine  (cytosol)
   Genes: WP_079242666.1

8. Cystathionine beta synthase (CYSTS), EC 4.2.1.22
   L-Homocysteine + L-Serine => L-Cystathionine + H2O  (cytosol)
   Genes: WP_034697765.1 or WP_079242767.1

9. Homocysteine S-methyltransferase (HCYSMT), EC 2.1.1.10
   S-Adenosyl-L-methionine + L-Homocysteine => S-Adenosyl-L-homocysteine + H+ + L-Methionine  (cytosol)
   Genes: WP_079243597.1

10. S-adenosylhomocysteine nucleosidase (AHCYSNS), EC 3.2.2.9
   S-Adenosyl-L-homocysteine + H2O => Adenine + S-Ribosyl-L-homocysteine  (cytosol)
   Genes: WP_079241672.1

11. S-ribosylhomocysteine cleavage enzyme (RHCCE), EC 4.4.1.21
   S-Ribosyl-L-homocysteine => 4,5-dihydroxy-2,3-pentanedione + L-Homocysteine  (cytosol)

12. 4,5-dihydroxy-2,3-pentanedione cyclization (spontaneous) (DHPTDCs2)
   4,5-dihydroxy-2,3-pentanedione => (2R,4S)-2-methyl-2,4-dihydroxydihydrofuran-3-one  (cytosol)
   Genes: none (spontaneous)

13. (2R,4S)-2-methyl-2,3,3,4-tetrahydroxytetrahydrofuran synthesis (spontaneous) (MTHTHFSs)
   H2O + (2R,4S)-2-methyl-2,4-dihydroxydihydrofuran-3-one => (2R,4S)-2-methyl-2,3,3,4-tetrahydroxytetrahydrofuran  (cytosol)
   Genes: none (spontaneous)

14. Methionine synthase (METS), EC 2.1.1.13
   5-Methyltetrahydrofolate + L-Homocysteine => H+ + L-Methionine + 5,6,7,8-Tetrahydrofolate  (cytosol)
   Genes: WP_079240296.1 or WP_079241361.1

15. Methionine adenosyltransferase (METAT), EC 2.5.1.6
   ATP + H2O + L-Methionine => S-Adenosyl-L-methionine + Phosphate + Diphosphate  (cytosol)
   Genes: WP_034692515.1

16. Methionine g lyase (METGL), EC 4.4.1.11
   H2O + L-Methionine => 2-Oxobutanoate + Methanethiol + Ammonium  (cytosol)
   Genes: WP_079241003.1 or WP_079242819.1

17. Methionine oxidation (spontaneous) (METOX1s)
   Hydrogen peroxide + L-Methionine => H2O + L-Methionine Sulfoxide  (cytosol)
   Genes: none (spontaneous)

18. L-methionine-S-oxide reductase (METSOXR1), EC 1.8.4.13, 1.8.4.14
   L-Methionine Sulfoxide + Reduced thioredoxin => H2O + L-Methionine + Oxidized thioredoxin  (cytosol)
   Genes: (WP_027374941.1 and WP_079240912.1) or WP_027374941.1 or WP_079240912.1 or WP_079243583.1 or WP_099049876.1

19. Methionine oxidation 2 (spontaneous) (METOX2s)
   Hydrogen peroxide + L-Methionine => H2O + L-methionine-R-sulfoxide  (cytosol)
   Genes: none (spontaneous)

20. L-methionine-R-sulfoxide reductase (METSOXR2), EC 1.8.4.14
   L-methionine-R-sulfoxide + Reduced thioredoxin => H2O + L-Methionine + Oxidized thioredoxin  (cytosol)
   Genes: WP_027374941.1 or WP_079240068.1 or WP_079240912.1 or WP_079241764.1 or (WP_027374941.1 and WP_079240912.1) or (WP_027374941.1 and WP_079241764.1)

21. MS_1
   L-Homocysteine + 5 Methyltetrahydropteroyltri L glutamate C25H36N8O12 <=> Tetrahydropteroyltri L glutamate C24H34N8O12 + L-Methionine  (cytosol)
   Genes: WP_034699074.1

22. 5 methyltetrahydropteroyltriglutamate homocysteine S methyltransferase (MHPGLUT), EC 2.1.1.14
   L-Homocysteine + 5 Methyltetrahydropteroyltri L glutamate C25H36N8O12 => L-Methionine + Tetrahydropteroyltri L glutamate C24H34N8O12  (cytosol)
   Genes: WP_079241361.1

23. O succinylhomoserine lyase  H2S (SHSL2), EC 2.5.1.-, 2.5.1.48
   Hydrogen sulfide + O-Succinyl-L-homoserine <=> L-Homocysteine + Succinate + H+  (cytosol)
   Genes: WP_079240293.1

24. O-succinylhomoserine lyase (H2S) (SHSL2r), EC 2.5.1.-, 2.5.1.48
   Hydrogen sulfide + O-Succinyl-L-homoserine <=> H+ + L-Homocysteine + Succinate  (cytosol)
   Genes: WP_079242819.1

25. O succinylhomoserine lyase  elimination   reversible (SHSL4r), EC 2.5.1.48, 4.2.99.9
   H2O + O-Succinyl-L-homoserine => 2-Oxobutanoate + H+ + Ammonium + Succinate  (cytosol)
   Genes: WP_079242819.1